One subsystem of tarmodel3 (hongzhonglu/AlphaGEM), a genome-scale metabolic model of an organism or community that the file does not name: 472 reactions and 35 genes (part 2 of 4).

- monolysocardiolipin (2-18:1, 3-16:0, 4-16:1) + phosphatidylcholine (1-16:0, 2-16:1) <-> cardiolipin (1-16:1, 2-18:1, 3-16:0, 4-16:1) + 1-acylglycerophosphocholine (16:0) in the mitochondrial membrane. MLCL (2-18:1, 3-16:0, 4-16:1):PC (1-16:0, 2-16:1) acyltransferase, mitochondrial membrane (EC 2.3.1.23), encoded by A0A1D8PIG7. PMID 22345606.
- monolysocardiolipin (2-18:1, 3-16:0, 4-16:1) + phosphatidylcholine (1-18:0, 2-16:1) <-> cardiolipin (1-16:1, 2-18:1, 3-16:0, 4-16:1) + 1-acylglycerophosphocholine (18:0) in the mitochondrial membrane. MLCL (2-18:1, 3-16:0, 4-16:1):PC (1-18:0, 2-16:1) acyltransferase, mitochondrial membrane (EC 2.3.1.23), encoded by A0A1D8PIG7. PMID 22345606.
- monolysocardiolipin (2-18:1, 3-16:0, 4-16:1) + phosphatidylcholine (1-18:0, 2-18:1) <-> 1-acylglycerophosphocholine (18:0) + cardiolipin (1-18:1, 2-18:1, 3-16:0, 4-16:1) in the mitochondrial membrane. MLCL (2-18:1, 3-16:0, 4-16:1):PC (1-18:0, 2-18:1) acyltransferase, mitochondrial membrane (EC 2.3.1.23), encoded by A0A1D8PIG7. PMID 22345606.
- monolysocardiolipin (2-18:1, 3-16:1, 4-16:1) + phosphatidylcholine (1-18:0, 2-18:1) <-> 1-acylglycerophosphocholine (18:0) + cardiolipin (1-18:1, 2-18:1, 3-16:1, 4-16:1) in the mitochondrial membrane. MLCL (2-18:1, 3-16:1, 4-16:1):PC (1-18:0, 2-18:1) acyltransferase, mitochondrial membrane (EC 2.3.1.23), encoded by A0A1D8PIG7. PMID 22345606.
- monolysocardiolipin (2-18:1, 3-18:0, 4-16:1) + phosphatidylcholine (1-18:0, 2-16:1) <-> cardiolipin (1-16:1, 2-18:1, 3-18:0, 4-16:1) + 1-acylglycerophosphocholine (18:0) in the mitochondrial membrane. MLCL (2-18:1, 3-18:0, 4-16:1):PC (1-18:0, 2-16:1) acyltransferase, mitochondrial membrane (EC 2.3.1.23), encoded by A0A1D8PIG7. PMID 22345606.
- H2O + cardiolipin (1-16:1, 2-18:1, 3-18:0, 4-16:1) -> H+ + stearate + monolysocardiolipin (1-16:1, 2-18:1, 4-16:1) in the mitochondrial membrane. CL (1-16:1, 2-18:1, 3-18:0, 4-16:1) phospholipase (3-position), mitochondrial membrane (EC 3.5.1.-), encoded by A0A1D8PRJ0 or A0A1D8PPD3. PMID 22345606.
- monolysocardiolipin (1-16:1, 2-18:1, 4-16:1) + phosphatidylcholine (1-16:0, 2-18:1) <-> cardiolipin (1-16:1, 2-18:1, 3-18:1, 4-16:1) + 1-acylglycerophosphocholine (16:0) in the mitochondrial membrane. MLCL (1-16:1, 2-18:1, 4-16:1):PC (1-16:0, 2-18:1) acyltransferase, mitochondrial membrane (EC 2.3.1.23), encoded by A0A1D8PIG7. PMID 22345606.
- monolysocardiolipin (2-18:1, 3-18:1, 4-16:1) + phosphatidylcholine (1-16:0, 2-16:1) <-> cardiolipin (1-16:1, 2-18:1, 3-18:1, 4-16:1) + 1-acylglycerophosphocholine (16:0) in the mitochondrial membrane. MLCL (2-18:1, 3-18:1, 4-16:1):PC (1-16:0, 2-16:1) acyltransferase, mitochondrial membrane (EC 2.3.1.23), encoded by A0A1D8PIG7. PMID 22345606.
- monolysocardiolipin (2-18:1, 3-18:1, 4-16:1) + phosphatidylcholine (1-16:1, 2-16:1) <-> cardiolipin (1-16:1, 2-18:1, 3-18:1, 4-16:1) + 1-acylglycerophosphocholine (16:1) in the mitochondrial membrane. MLCL (2-18:1, 3-18:1, 4-16:1):PC (1-16:1, 2-16:1) acyltransferase, mitochondrial membrane (EC 2.3.1.23), encoded by A0A1D8PIG7. PMID 22345606.
- monolysocardiolipin (2-18:1, 3-18:1, 4-16:1) + phosphatidylcholine (1-18:0, 2-16:1) <-> cardiolipin (1-16:1, 2-18:1, 3-18:1, 4-16:1) + 1-acylglycerophosphocholine (18:0) in the mitochondrial membrane. MLCL (2-18:1, 3-18:1, 4-16:1):PC (1-18:0, 2-16:1) acyltransferase, mitochondrial membrane (EC 2.3.1.23), encoded by A0A1D8PIG7. PMID 22345606.
- monolysocardiolipin (2-18:1, 3-18:1, 4-16:1) + phosphatidylcholine (1-18:1, 2-16:1) <-> cardiolipin (1-16:1, 2-18:1, 3-18:1, 4-16:1) + 1-acylglycerophosphocholine (18:1) in the mitochondrial membrane. MLCL (2-18:1, 3-18:1, 4-16:1):PC (1-18:1, 2-16:1) acyltransferase, mitochondrial membrane (EC 2.3.1.23), encoded by A0A1D8PIG7. PMID 22345606.
- monolysocardiolipin (1-16:1, 2-18:1, 4-16:1) + phosphatidylcholine (1-16:1, 2-18:1) <-> cardiolipin (1-16:1, 2-18:1, 3-18:1, 4-16:1) + 1-acylglycerophosphocholine (16:1) in the mitochondrial membrane. MLCL (1-16:1, 2-18:1, 4-16:1):PC (1-16:1, 2-18:1) acyltransferase, mitochondrial membrane (EC 2.3.1.23), encoded by A0A1D8PIG7. PMID 22345606.
- monolysocardiolipin (1-16:1, 2-18:1, 4-16:1) + phosphatidylcholine (1-18:0, 2-18:1) <-> cardiolipin (1-16:1, 2-18:1, 3-18:1, 4-16:1) + 1-acylglycerophosphocholine (18:0) in the mitochondrial membrane. MLCL (1-16:1, 2-18:1, 4-16:1):PC (1-18:0, 2-18:1) acyltransferase, mitochondrial membrane (EC 2.3.1.23), encoded by A0A1D8PIG7. PMID 22345606.
- monolysocardiolipin (1-16:1, 2-18:1, 4-16:1) + phosphatidylcholine (1-18:1, 2-18:1) <-> cardiolipin (1-16:1, 2-18:1, 3-18:1, 4-16:1) + 1-acylglycerophosphocholine (18:1) in the mitochondrial membrane. MLCL (1-16:1, 2-18:1, 4-16:1):PC (1-18:1, 2-18:1) acyltransferase, mitochondrial membrane (EC 2.3.1.23), encoded by A0A1D8PIG7. PMID 22345606.
- monolysocardiolipin (2-18:1, 3-16:0, 4-16:1) + phosphatidylcholine (1-18:1, 2-18:1) <-> 1-acylglycerophosphocholine (18:1) + cardiolipin (1-18:1, 2-18:1, 3-16:0, 4-16:1) in the mitochondrial membrane. MLCL (2-18:1, 3-16:0, 4-16:1):PC (1-18:1, 2-18:1) acyltransferase, mitochondrial membrane (EC 2.3.1.23), encoded by A0A1D8PIG7. PMID 22345606.
- monolysocardiolipin (2-18:1, 3-16:1, 4-16:1) + phosphatidylcholine (1-18:1, 2-18:1) <-> 1-acylglycerophosphocholine (18:1) + cardiolipin (1-18:1, 2-18:1, 3-16:1, 4-16:1) in the mitochondrial membrane. MLCL (2-18:1, 3-16:1, 4-16:1):PC (1-18:1, 2-18:1) acyltransferase, mitochondrial membrane (EC 2.3.1.23), encoded by A0A1D8PIG7. PMID 22345606.
- monolysocardiolipin (2-18:1, 3-18:0, 4-16:1) + phosphatidylcholine (1-18:1, 2-16:1) <-> cardiolipin (1-16:1, 2-18:1, 3-18:0, 4-16:1) + 1-acylglycerophosphocholine (18:1) in the mitochondrial membrane. MLCL (2-18:1, 3-18:0, 4-16:1):PC (1-18:1, 2-16:1) acyltransferase, mitochondrial membrane (EC 2.3.1.23), encoded by A0A1D8PIG7. PMID 22345606.
- monolysocardiolipin (2-18:1, 3-18:0, 4-16:1) + phosphatidylcholine (1-16:0, 2-16:1) <-> cardiolipin (1-16:1, 2-18:1, 3-18:0, 4-16:1) + 1-acylglycerophosphocholine (16:0) in the mitochondrial membrane. MLCL (2-18:1, 3-18:0, 4-16:1):PC (1-16:0, 2-16:1) acyltransferase, mitochondrial membrane (EC 2.3.1.23), encoded by A0A1D8PIG7. PMID 22345606.
- monolysocardiolipin (2-18:1, 3-18:0, 4-16:1) + phosphatidylcholine (1-16:1, 2-16:1) <-> cardiolipin (1-16:1, 2-18:1, 3-18:0, 4-16:1) + 1-acylglycerophosphocholine (16:1) in the mitochondrial membrane. MLCL (2-18:1, 3-18:0, 4-16:1):PC (1-16:1, 2-16:1) acyltransferase, mitochondrial membrane (EC 2.3.1.23), encoded by A0A1D8PIG7. PMID 22345606.
- monolysocardiolipin (2-18:1, 3-16:0, 4-16:1) + phosphatidylcholine (1-16:1, 2-18:1) <-> 1-acylglycerophosphocholine (16:1) + cardiolipin (1-18:1, 2-18:1, 3-16:0, 4-16:1) in the mitochondrial membrane. MLCL (2-18:1, 3-16:0, 4-16:1):PC (1-16:1, 2-18:1) acyltransferase, mitochondrial membrane (EC 2.3.1.23), encoded by A0A1D8PIG7. PMID 22345606.
- monolysocardiolipin (2-18:1, 3-16:1, 4-16:1) + phosphatidylcholine (1-16:1, 2-18:1) <-> 1-acylglycerophosphocholine (16:1) + cardiolipin (1-18:1, 2-18:1, 3-16:1, 4-16:1) in the mitochondrial membrane. MLCL (2-18:1, 3-16:1, 4-16:1):PC (1-16:1, 2-18:1) acyltransferase, mitochondrial membrane (EC 2.3.1.23), encoded by A0A1D8PIG7. PMID 22345606.
- monolysocardiolipin (2-18:1, 3-18:0, 4-16:1) + phosphatidylcholine (1-16:1, 2-18:1) <-> 1-acylglycerophosphocholine (16:1) + cardiolipin (1-18:1, 2-18:1, 3-18:0, 4-16:1) in the mitochondrial membrane. MLCL (2-18:1, 3-18:0, 4-16:1):PC (1-16:1, 2-18:1) acyltransferase, mitochondrial membrane (EC 2.3.1.23), encoded by A0A1D8PIG7. PMID 22345606.
- monolysocardiolipin (2-18:1, 3-18:1, 4-16:1) + phosphatidylcholine (1-16:1, 2-18:1) <-> 1-acylglycerophosphocholine (16:1) + cardiolipin (1-18:1, 2-18:1, 3-18:1, 4-16:1) in the mitochondrial membrane. MLCL (2-18:1, 3-18:1, 4-16:1):PC (1-16:1, 2-18:1) acyltransferase, mitochondrial membrane (EC 2.3.1.23), encoded by A0A1D8PIG7. PMID 22345606.
- monolysocardiolipin (2-18:1, 3-16:0, 4-18:1) + phosphatidylcholine (1-16:1, 2-16:1) <-> cardiolipin (1-16:1, 2-18:1, 3-16:0, 4-18:1) + 1-acylglycerophosphocholine (16:1) in the mitochondrial membrane. MLCL (2-18:1, 3-16:0, 4-18:1):PC (1-16:1, 2-16:1) acyltransferase, mitochondrial membrane (EC 2.3.1.23), encoded by A0A1D8PIG7. PMID 22345606.
- H2O + cardiolipin (1-16:1, 2-18:1, 3-16:0, 4-18:1) -> H+ + palmitate + monolysocardiolipin (1-16:1, 2-18:1, 4-18:1) in the mitochondrial membrane. CL (1-16:1, 2-18:1, 3-16:0, 4-18:1) phospholipase (3-position), mitochondrial membrane (EC 3.5.1.-), encoded by A0A1D8PRJ0 or A0A1D8PPD3. PMID 22345606.
- monolysocardiolipin (1-16:1, 2-18:1, 4-18:1) + phosphatidylcholine (1-16:0, 2-16:1) <-> cardiolipin (1-16:1, 2-18:1, 3-16:1, 4-18:1) + 1-acylglycerophosphocholine (16:0) in the mitochondrial membrane. MLCL (1-16:1, 2-18:1, 4-18:1):PC (1-16:0, 2-16:1) acyltransferase, mitochondrial membrane (EC 2.3.1.23), encoded by A0A1D8PIG7. PMID 22345606.
- monolysocardiolipin (2-18:1, 3-16:1, 4-18:1) + phosphatidylcholine (1-16:0, 2-16:1) <-> cardiolipin (1-16:1, 2-18:1, 3-16:1, 4-18:1) + 1-acylglycerophosphocholine (16:0) in the mitochondrial membrane. MLCL (2-18:1, 3-16:1, 4-18:1):PC (1-16:0, 2-16:1) acyltransferase, mitochondrial membrane (EC 2.3.1.23), encoded by A0A1D8PIG7. PMID 22345606.
- monolysocardiolipin (2-18:1, 3-16:1, 4-18:1) + phosphatidylcholine (1-16:1, 2-16:1) <-> cardiolipin (1-16:1, 2-18:1, 3-16:1, 4-18:1) + 1-acylglycerophosphocholine (16:1) in the mitochondrial membrane. MLCL (2-18:1, 3-16:1, 4-18:1):PC (1-16:1, 2-16:1) acyltransferase, mitochondrial membrane (EC 2.3.1.23), encoded by A0A1D8PIG7. PMID 22345606.
- monolysocardiolipin (2-18:1, 3-16:1, 4-18:1) + phosphatidylcholine (1-18:0, 2-16:1) <-> cardiolipin (1-16:1, 2-18:1, 3-16:1, 4-18:1) + 1-acylglycerophosphocholine (18:0) in the mitochondrial membrane. MLCL (2-18:1, 3-16:1, 4-18:1):PC (1-18:0, 2-16:1) acyltransferase, mitochondrial membrane (EC 2.3.1.23), encoded by A0A1D8PIG7. PMID 22345606.
- monolysocardiolipin (2-18:1, 3-16:1, 4-18:1) + phosphatidylcholine (1-18:1, 2-16:1) <-> cardiolipin (1-16:1, 2-18:1, 3-16:1, 4-18:1) + 1-acylglycerophosphocholine (18:1) in the mitochondrial membrane. MLCL (2-18:1, 3-16:1, 4-18:1):PC (1-18:1, 2-16:1) acyltransferase, mitochondrial membrane (EC 2.3.1.23), encoded by A0A1D8PIG7. PMID 22345606.
- monolysocardiolipin (1-16:1, 2-18:1, 4-18:1) + phosphatidylcholine (1-16:1, 2-16:1) <-> cardiolipin (1-16:1, 2-18:1, 3-16:1, 4-18:1) + 1-acylglycerophosphocholine (16:1) in the mitochondrial membrane. MLCL (1-16:1, 2-18:1, 4-18:1):PC (1-16:1, 2-16:1) acyltransferase, mitochondrial membrane (EC 2.3.1.23), encoded by A0A1D8PIG7. PMID 22345606.
- monolysocardiolipin (1-16:1, 2-18:1, 4-18:1) + phosphatidylcholine (1-18:0, 2-16:1) <-> cardiolipin (1-16:1, 2-18:1, 3-16:1, 4-18:1) + 1-acylglycerophosphocholine (18:0) in the mitochondrial membrane. MLCL (1-16:1, 2-18:1, 4-18:1):PC (1-18:0, 2-16:1) acyltransferase, mitochondrial membrane (EC 2.3.1.23), encoded by A0A1D8PIG7. PMID 22345606.
- monolysocardiolipin (1-16:1, 2-18:1, 4-18:1) + phosphatidylcholine (1-18:1, 2-16:1) <-> cardiolipin (1-16:1, 2-18:1, 3-16:1, 4-18:1) + 1-acylglycerophosphocholine (18:1) in the mitochondrial membrane. MLCL (1-16:1, 2-18:1, 4-18:1):PC (1-18:1, 2-16:1) acyltransferase, mitochondrial membrane (EC 2.3.1.23), encoded by A0A1D8PIG7. PMID 22345606.
- monolysocardiolipin (2-18:1, 3-18:0, 4-16:1) + phosphatidylcholine (1-18:1, 2-18:1) <-> 1-acylglycerophosphocholine (18:1) + cardiolipin (1-18:1, 2-18:1, 3-18:0, 4-16:1) in the mitochondrial membrane. MLCL (2-18:1, 3-18:0, 4-16:1):PC (1-18:1, 2-18:1) acyltransferase, mitochondrial membrane (EC 2.3.1.23), encoded by A0A1D8PIG7. PMID 22345606.
- monolysocardiolipin (2-18:1, 3-18:1, 4-16:1) + phosphatidylcholine (1-18:1, 2-18:1) <-> 1-acylglycerophosphocholine (18:1) + cardiolipin (1-18:1, 2-18:1, 3-18:1, 4-16:1) in the mitochondrial membrane. MLCL (2-18:1, 3-18:1, 4-16:1):PC (1-18:1, 2-18:1) acyltransferase, mitochondrial membrane (EC 2.3.1.23), encoded by A0A1D8PIG7. PMID 22345606.
- monolysocardiolipin (2-18:1, 3-16:0, 4-18:1) + phosphatidylcholine (1-18:1, 2-16:1) <-> cardiolipin (1-16:1, 2-18:1, 3-16:0, 4-18:1) + 1-acylglycerophosphocholine (18:1) in the mitochondrial membrane. MLCL (2-18:1, 3-16:0, 4-18:1):PC (1-18:1, 2-16:1) acyltransferase, mitochondrial membrane (EC 2.3.1.23), encoded by A0A1D8PIG7. PMID 22345606.
- monolysocardiolipin (2-18:1, 3-16:0, 4-18:1) + phosphatidylcholine (1-16:0, 2-16:1) <-> cardiolipin (1-16:1, 2-18:1, 3-16:0, 4-18:1) + 1-acylglycerophosphocholine (16:0) in the mitochondrial membrane. MLCL (2-18:1, 3-16:0, 4-18:1):PC (1-16:0, 2-16:1) acyltransferase, mitochondrial membrane (EC 2.3.1.23), encoded by A0A1D8PIG7. PMID 22345606.
- monolysocardiolipin (2-18:1, 3-16:0, 4-18:1) + phosphatidylcholine (1-18:0, 2-16:1) <-> cardiolipin (1-16:1, 2-18:1, 3-16:0, 4-18:1) + 1-acylglycerophosphocholine (18:0) in the mitochondrial membrane. MLCL (2-18:1, 3-16:0, 4-18:1):PC (1-18:0, 2-16:1) acyltransferase, mitochondrial membrane (EC 2.3.1.23), encoded by A0A1D8PIG7. PMID 22345606.
- monolysocardiolipin (2-18:1, 3-18:0, 4-16:1) + phosphatidylcholine (1-18:0, 2-18:1) <-> 1-acylglycerophosphocholine (18:0) + cardiolipin (1-18:1, 2-18:1, 3-18:0, 4-16:1) in the mitochondrial membrane. MLCL (2-18:1, 3-18:0, 4-16:1):PC (1-18:0, 2-18:1) acyltransferase, mitochondrial membrane (EC 2.3.1.23), encoded by A0A1D8PIG7. PMID 22345606.
- monolysocardiolipin (2-18:1, 3-18:1, 4-16:1) + phosphatidylcholine (1-18:0, 2-18:1) <-> 1-acylglycerophosphocholine (18:0) + cardiolipin (1-18:1, 2-18:1, 3-18:1, 4-16:1) in the mitochondrial membrane. MLCL (2-18:1, 3-18:1, 4-16:1):PC (1-18:0, 2-18:1) acyltransferase, mitochondrial membrane (EC 2.3.1.23), encoded by A0A1D8PIG7. PMID 22345606.
- monolysocardiolipin (2-18:1, 3-16:0, 4-18:1) + phosphatidylcholine (1-18:0, 2-18:1) <-> 1-acylglycerophosphocholine (18:0) + cardiolipin (1-18:1, 2-18:1, 3-16:0, 4-18:1) in the mitochondrial membrane. MLCL (2-18:1, 3-16:0, 4-18:1):PC (1-18:0, 2-18:1) acyltransferase, mitochondrial membrane (EC 2.3.1.23), encoded by A0A1D8PIG7. PMID 22345606.
- monolysocardiolipin (2-18:1, 3-16:1, 4-18:1) + phosphatidylcholine (1-18:0, 2-18:1) <-> 1-acylglycerophosphocholine (18:0) + cardiolipin (1-18:1, 2-18:1, 3-16:1, 4-18:1) in the mitochondrial membrane. MLCL (2-18:1, 3-16:1, 4-18:1):PC (1-18:0, 2-18:1) acyltransferase, mitochondrial membrane (EC 2.3.1.23), encoded by A0A1D8PIG7. PMID 22345606.
- monolysocardiolipin (1-16:0, 2-16:1, 4-16:1) + phosphatidylcholine (1-18:0, 2-16:1) <-> cardiolipin (1-16:0, 2-16:1, 3-16:1, 4-16:1) + 1-acylglycerophosphocholine (18:0) in the mitochondrial membrane. MLCL (1-16:0, 2-16:1, 4-16:1):PC (1-18:0, 2-16:1) acyltransferase, mitochondrial membrane (EC 2.3.1.23), encoded by A0A1D8PIG7. PMID 22345606.
- H2O + cardiolipin (1-16:0, 2-16:1, 3-16:1, 4-16:1) -> H+ + palmitate + monolysocardiolipin (2-16:1, 3-16:1, 4-16:1) in the mitochondrial membrane. CL (1-16:0, 2-16:1, 3-16:1, 4-16:1) phospholipase (1-position), mitochondrial membrane (EC 3.5.1.-), encoded by A0A1D8PRJ0 or A0A1D8PPD3. PMID 22345606.
- monolysocardiolipin (1-16:0, 2-16:1, 4-16:1) + phosphatidylcholine (1-16:0, 2-16:1) <-> cardiolipin (1-16:0, 2-16:1, 3-16:1, 4-16:1) + 1-acylglycerophosphocholine (16:0) in the mitochondrial membrane. MLCL (1-16:0, 2-16:1, 4-16:1):PC (1-16:0, 2-16:1) acyltransferase, mitochondrial membrane (EC 2.3.1.23), encoded by A0A1D8PIG7. PMID 22345606.
- monolysocardiolipin (1-16:0, 2-16:1, 4-16:1) + phosphatidylcholine (1-16:1, 2-16:1) <-> cardiolipin (1-16:0, 2-16:1, 3-16:1, 4-16:1) + 1-acylglycerophosphocholine (16:1) in the mitochondrial membrane. MLCL (1-16:0, 2-16:1, 4-16:1):PC (1-16:1, 2-16:1) acyltransferase, mitochondrial membrane (EC 2.3.1.23), encoded by A0A1D8PIG7. PMID 22345606.
- monolysocardiolipin (1-16:0, 2-16:1, 4-16:1) + phosphatidylcholine (1-18:1, 2-16:1) <-> cardiolipin (1-16:0, 2-16:1, 3-16:1, 4-16:1) + 1-acylglycerophosphocholine (18:1) in the mitochondrial membrane. MLCL (1-16:0, 2-16:1, 4-16:1):PC (1-18:1, 2-16:1) acyltransferase, mitochondrial membrane (EC 2.3.1.23), encoded by A0A1D8PIG7. PMID 22345606.
- monolysocardiolipin (2-18:1, 3-16:0, 4-18:1) + phosphatidylcholine (1-18:1, 2-18:1) <-> 1-acylglycerophosphocholine (18:1) + cardiolipin (1-18:1, 2-18:1, 3-16:0, 4-18:1) in the mitochondrial membrane. MLCL (2-18:1, 3-16:0, 4-18:1):PC (1-18:1, 2-18:1) acyltransferase, mitochondrial membrane (EC 2.3.1.23), encoded by A0A1D8PIG7. PMID 22345606.
- monolysocardiolipin (2-18:1, 3-16:1, 4-18:1) + phosphatidylcholine (1-18:1, 2-18:1) <-> 1-acylglycerophosphocholine (18:1) + cardiolipin (1-18:1, 2-18:1, 3-16:1, 4-18:1) in the mitochondrial membrane. MLCL (2-18:1, 3-16:1, 4-18:1):PC (1-18:1, 2-18:1) acyltransferase, mitochondrial membrane (EC 2.3.1.23), encoded by A0A1D8PIG7. PMID 22345606.
- monolysocardiolipin (1-16:0, 2-16:1, 4-16:1) + phosphatidylcholine (1-18:1, 2-18:1) <-> cardiolipin (1-16:0, 2-16:1, 3-18:1, 4-16:1) + 1-acylglycerophosphocholine (18:1) in the mitochondrial membrane. MLCL (1-16:0, 2-16:1, 4-16:1):PC (1-18:1, 2-18:1) acyltransferase, mitochondrial membrane (EC 2.3.1.23), encoded by A0A1D8PIG7. PMID 22345606.
- H2O + cardiolipin (1-16:0, 2-16:1, 3-18:1, 4-16:1) -> H+ + palmitate + monolysocardiolipin (2-16:1, 3-18:1, 4-16:1) in the mitochondrial membrane. CL (1-16:0, 2-16:1, 3-18:1, 4-16:1) phospholipase (1-position), mitochondrial membrane (EC 3.5.1.-), encoded by A0A1D8PRJ0 or A0A1D8PPD3. PMID 22345606.
- monolysocardiolipin (1-16:0, 2-16:1, 4-16:1) + phosphatidylcholine (1-16:0, 2-18:1) <-> cardiolipin (1-16:0, 2-16:1, 3-18:1, 4-16:1) + 1-acylglycerophosphocholine (16:0) in the mitochondrial membrane. MLCL (1-16:0, 2-16:1, 4-16:1):PC (1-16:0, 2-18:1) acyltransferase, mitochondrial membrane (EC 2.3.1.23), encoded by A0A1D8PIG7. PMID 22345606.
- monolysocardiolipin (1-16:0, 2-16:1, 4-16:1) + phosphatidylcholine (1-16:1, 2-18:1) <-> cardiolipin (1-16:0, 2-16:1, 3-18:1, 4-16:1) + 1-acylglycerophosphocholine (16:1) in the mitochondrial membrane. MLCL (1-16:0, 2-16:1, 4-16:1):PC (1-16:1, 2-18:1) acyltransferase, mitochondrial membrane (EC 2.3.1.23), encoded by A0A1D8PIG7. PMID 22345606.
- monolysocardiolipin (1-16:0, 2-16:1, 4-16:1) + phosphatidylcholine (1-18:0, 2-18:1) <-> cardiolipin (1-16:0, 2-16:1, 3-18:1, 4-16:1) + 1-acylglycerophosphocholine (18:0) in the mitochondrial membrane. MLCL (1-16:0, 2-16:1, 4-16:1):PC (1-18:0, 2-18:1) acyltransferase, mitochondrial membrane (EC 2.3.1.23), encoded by A0A1D8PIG7. PMID 22345606.
- monolysocardiolipin (1-16:0, 2-16:1, 4-18:1) + phosphatidylcholine (1-18:0, 2-16:1) <-> cardiolipin (1-16:0, 2-16:1, 3-16:1, 4-18:1) + 1-acylglycerophosphocholine (18:0) in the mitochondrial membrane. MLCL (1-16:0, 2-16:1, 4-18:1):PC (1-18:0, 2-16:1) acyltransferase, mitochondrial membrane (EC 2.3.1.23), encoded by A0A1D8PIG7. PMID 22345606.
- H2O + cardiolipin (1-16:0, 2-16:1, 3-16:1, 4-18:1) -> H+ + palmitate + monolysocardiolipin (2-16:1, 3-16:1, 4-18:1) in the mitochondrial membrane. CL (1-16:0, 2-16:1, 3-16:1, 4-18:1) phospholipase (1-position), mitochondrial membrane (EC 3.5.1.-), encoded by A0A1D8PRJ0 or A0A1D8PPD3. PMID 22345606.
- monolysocardiolipin (1-16:0, 2-16:1, 4-18:1) + phosphatidylcholine (1-16:0, 2-16:1) <-> cardiolipin (1-16:0, 2-16:1, 3-16:1, 4-18:1) + 1-acylglycerophosphocholine (16:0) in the mitochondrial membrane. MLCL (1-16:0, 2-16:1, 4-18:1):PC (1-16:0, 2-16:1) acyltransferase, mitochondrial membrane (EC 2.3.1.23), encoded by A0A1D8PIG7. PMID 22345606.
- monolysocardiolipin (1-16:0, 2-16:1, 4-18:1) + phosphatidylcholine (1-16:1, 2-16:1) <-> cardiolipin (1-16:0, 2-16:1, 3-16:1, 4-18:1) + 1-acylglycerophosphocholine (16:1) in the mitochondrial membrane. MLCL (1-16:0, 2-16:1, 4-18:1):PC (1-16:1, 2-16:1) acyltransferase, mitochondrial membrane (EC 2.3.1.23), encoded by A0A1D8PIG7. PMID 22345606.
- monolysocardiolipin (1-16:0, 2-16:1, 4-18:1) + phosphatidylcholine (1-18:1, 2-16:1) <-> cardiolipin (1-16:0, 2-16:1, 3-16:1, 4-18:1) + 1-acylglycerophosphocholine (18:1) in the mitochondrial membrane. MLCL (1-16:0, 2-16:1, 4-18:1):PC (1-18:1, 2-16:1) acyltransferase, mitochondrial membrane (EC 2.3.1.23), encoded by A0A1D8PIG7. PMID 22345606.
- monolysocardiolipin (1-16:0, 2-16:1, 4-18:1) + phosphatidylcholine (1-18:1, 2-18:1) <-> 1-acylglycerophosphocholine (18:1) + cardiolipin (1-16:0, 2-16:1, 3-18:1, 4-18:1) in the mitochondrial membrane. MLCL (1-16:0, 2-16:1, 4-18:1):PC (1-18:1, 2-18:1) acyltransferase, mitochondrial membrane (EC 2.3.1.23), encoded by A0A1D8PIG7. PMID 22345606.
- monolysocardiolipin (1-16:1, 2-16:1, 4-18:1) + phosphatidylcholine (1-18:1, 2-18:1) <-> 1-acylglycerophosphocholine (18:1) + cardiolipin (1-16:1, 2-16:1, 3-18:1, 4-18:1) in the mitochondrial membrane. MLCL (1-16:1, 2-16:1, 4-18:1):PC (1-18:1, 2-18:1) acyltransferase, mitochondrial membrane (EC 2.3.1.23), encoded by A0A1D8PIG7. PMID 22345606.
- monolysocardiolipin (1-18:0, 2-16:1, 4-16:1) + phosphatidylcholine (1-18:1, 2-16:1) <-> cardiolipin (1-18:0, 2-16:1, 3-16:1, 4-16:1) + 1-acylglycerophosphocholine (18:1) in the mitochondrial membrane. MLCL (1-18:0, 2-16:1, 4-16:1):PC (1-18:1, 2-16:1) acyltransferase, mitochondrial membrane (EC 2.3.1.23), encoded by A0A1D8PIG7. PMID 22345606.
- H2O + cardiolipin (1-18:0, 2-16:1, 3-16:1, 4-16:1) -> H+ + monolysocardiolipin (2-16:1, 3-16:1, 4-16:1) + stearate in the mitochondrial membrane. CL (1-18:0, 2-16:1, 3-16:1, 4-16:1) phospholipase (1-position), mitochondrial membrane (EC 3.5.1.-), encoded by A0A1D8PRJ0 or A0A1D8PPD3. PMID 22345606.
- monolysocardiolipin (1-18:0, 2-16:1, 4-16:1) + phosphatidylcholine (1-16:0, 2-16:1) <-> cardiolipin (1-18:0, 2-16:1, 3-16:1, 4-16:1) + 1-acylglycerophosphocholine (16:0) in the mitochondrial membrane. MLCL (1-18:0, 2-16:1, 4-16:1):PC (1-16:0, 2-16:1) acyltransferase, mitochondrial membrane (EC 2.3.1.23), encoded by A0A1D8PIG7. PMID 22345606.
- monolysocardiolipin (1-18:0, 2-16:1, 4-16:1) + phosphatidylcholine (1-16:1, 2-16:1) <-> cardiolipin (1-18:0, 2-16:1, 3-16:1, 4-16:1) + 1-acylglycerophosphocholine (16:1) in the mitochondrial membrane. MLCL (1-18:0, 2-16:1, 4-16:1):PC (1-16:1, 2-16:1) acyltransferase, mitochondrial membrane (EC 2.3.1.23), encoded by A0A1D8PIG7. PMID 22345606.
- monolysocardiolipin (1-18:0, 2-16:1, 4-16:1) + phosphatidylcholine (1-18:0, 2-16:1) <-> cardiolipin (1-18:0, 2-16:1, 3-16:1, 4-16:1) + 1-acylglycerophosphocholine (18:0) in the mitochondrial membrane. MLCL (1-18:0, 2-16:1, 4-16:1):PC (1-18:0, 2-16:1) acyltransferase, mitochondrial membrane (EC 2.3.1.23), encoded by A0A1D8PIG7. PMID 22345606.
- monolysocardiolipin (1-16:0, 2-16:1, 4-18:1) + phosphatidylcholine (1-18:0, 2-18:1) <-> 1-acylglycerophosphocholine (18:0) + cardiolipin (1-16:0, 2-16:1, 3-18:1, 4-18:1) in the mitochondrial membrane. MLCL (1-16:0, 2-16:1, 4-18:1):PC (1-18:0, 2-18:1) acyltransferase, mitochondrial membrane (EC 2.3.1.23), encoded by A0A1D8PIG7. PMID 22345606.
- monolysocardiolipin (1-16:1, 2-16:1, 4-18:1) + phosphatidylcholine (1-18:0, 2-18:1) <-> 1-acylglycerophosphocholine (18:0) + cardiolipin (1-16:1, 2-16:1, 3-18:1, 4-18:1) in the mitochondrial membrane. MLCL (1-16:1, 2-16:1, 4-18:1):PC (1-18:0, 2-18:1) acyltransferase, mitochondrial membrane (EC 2.3.1.23), encoded by A0A1D8PIG7. PMID 22345606.
- monolysocardiolipin (1-18:0, 2-16:1, 4-16:1) + phosphatidylcholine (1-18:0, 2-18:1) <-> cardiolipin (1-18:0, 2-16:1, 3-18:1, 4-16:1) + 1-acylglycerophosphocholine (18:0) in the mitochondrial membrane. MLCL (1-18:0, 2-16:1, 4-16:1):PC (1-18:0, 2-18:1) acyltransferase, mitochondrial membrane (EC 2.3.1.23), encoded by A0A1D8PIG7. PMID 22345606.
- H2O + cardiolipin (1-18:0, 2-16:1, 3-18:1, 4-16:1) -> H+ + monolysocardiolipin (2-16:1, 3-18:1, 4-16:1) + stearate in the mitochondrial membrane. CL (1-18:0, 2-16:1, 3-18:1, 4-16:1) phospholipase (1-position), mitochondrial membrane (EC 3.5.1.-), encoded by A0A1D8PRJ0 or A0A1D8PPD3. PMID 22345606.
- monolysocardiolipin (1-18:0, 2-16:1, 4-16:1) + phosphatidylcholine (1-16:0, 2-18:1) <-> cardiolipin (1-18:0, 2-16:1, 3-18:1, 4-16:1) + 1-acylglycerophosphocholine (16:0) in the mitochondrial membrane. MLCL (1-18:0, 2-16:1, 4-16:1):PC (1-16:0, 2-18:1) acyltransferase, mitochondrial membrane (EC 2.3.1.23), encoded by A0A1D8PIG7. PMID 22345606.
- monolysocardiolipin (1-18:0, 2-16:1, 4-16:1) + phosphatidylcholine (1-16:1, 2-18:1) <-> cardiolipin (1-18:0, 2-16:1, 3-18:1, 4-16:1) + 1-acylglycerophosphocholine (16:1) in the mitochondrial membrane. MLCL (1-18:0, 2-16:1, 4-16:1):PC (1-16:1, 2-18:1) acyltransferase, mitochondrial membrane (EC 2.3.1.23), encoded by A0A1D8PIG7. PMID 22345606.
- monolysocardiolipin (1-18:0, 2-16:1, 4-16:1) + phosphatidylcholine (1-18:1, 2-18:1) <-> cardiolipin (1-18:0, 2-16:1, 3-18:1, 4-16:1) + 1-acylglycerophosphocholine (18:1) in the mitochondrial membrane. MLCL (1-18:0, 2-16:1, 4-16:1):PC (1-18:1, 2-18:1) acyltransferase, mitochondrial membrane (EC 2.3.1.23), encoded by A0A1D8PIG7. PMID 22345606.
- monolysocardiolipin (1-18:0, 2-16:1, 4-18:1) + phosphatidylcholine (1-18:1, 2-16:1) <-> cardiolipin (1-18:0, 2-16:1, 3-16:1, 4-18:1) + 1-acylglycerophosphocholine (18:1) in the mitochondrial membrane. MLCL (1-18:0, 2-16:1, 4-18:1):PC (1-18:1, 2-16:1) acyltransferase, mitochondrial membrane (EC 2.3.1.23), encoded by A0A1D8PIG7. PMID 22345606.
- H2O + cardiolipin (1-18:0, 2-16:1, 3-16:1, 4-18:1) -> H+ + monolysocardiolipin (2-16:1, 3-16:1, 4-18:1) + stearate in the mitochondrial membrane. CL (1-18:0, 2-16:1, 3-16:1, 4-18:1) phospholipase (1-position), mitochondrial membrane (EC 3.5.1.-), encoded by A0A1D8PRJ0 or A0A1D8PPD3. PMID 22345606.
- monolysocardiolipin (1-18:0, 2-16:1, 4-18:1) + phosphatidylcholine (1-16:0, 2-16:1) <-> cardiolipin (1-18:0, 2-16:1, 3-16:1, 4-18:1) + 1-acylglycerophosphocholine (16:0) in the mitochondrial membrane. MLCL (1-18:0, 2-16:1, 4-18:1):PC (1-16:0, 2-16:1) acyltransferase, mitochondrial membrane (EC 2.3.1.23), encoded by A0A1D8PIG7. PMID 22345606.
- monolysocardiolipin (1-18:0, 2-16:1, 4-18:1) + phosphatidylcholine (1-16:1, 2-16:1) <-> cardiolipin (1-18:0, 2-16:1, 3-16:1, 4-18:1) + 1-acylglycerophosphocholine (16:1) in the mitochondrial membrane. MLCL (1-18:0, 2-16:1, 4-18:1):PC (1-16:1, 2-16:1) acyltransferase, mitochondrial membrane (EC 2.3.1.23), encoded by A0A1D8PIG7. PMID 22345606.
- monolysocardiolipin (1-18:0, 2-16:1, 4-18:1) + phosphatidylcholine (1-18:0, 2-16:1) <-> cardiolipin (1-18:0, 2-16:1, 3-16:1, 4-18:1) + 1-acylglycerophosphocholine (18:0) in the mitochondrial membrane. MLCL (1-18:0, 2-16:1, 4-18:1):PC (1-18:0, 2-16:1) acyltransferase, mitochondrial membrane (EC 2.3.1.23), encoded by A0A1D8PIG7. PMID 22345606.
- monolysocardiolipin (1-18:0, 2-16:1, 4-18:1) + phosphatidylcholine (1-18:0, 2-18:1) <-> 1-acylglycerophosphocholine (18:0) + cardiolipin (1-18:0, 2-16:1, 3-18:1, 4-18:1) in the mitochondrial membrane. MLCL (1-18:0, 2-16:1, 4-18:1):PC (1-18:0, 2-18:1) acyltransferase, mitochondrial membrane (EC 2.3.1.23), encoded by A0A1D8PIG7. PMID 22345606.
- monolysocardiolipin (1-18:1, 2-16:1, 4-18:1) + phosphatidylcholine (1-18:0, 2-18:1) <-> 1-acylglycerophosphocholine (18:0) + cardiolipin (1-18:1, 2-16:1, 3-18:1, 4-18:1) in the mitochondrial membrane. MLCL (1-18:1, 2-16:1, 4-18:1):PC (1-18:0, 2-18:1) acyltransferase, mitochondrial membrane (EC 2.3.1.23), encoded by A0A1D8PIG7. PMID 22345606.
- monolysocardiolipin (1-16:0, 2-18:1, 4-16:1) + phosphatidylcholine (1-18:0, 2-16:1) <-> cardiolipin (1-16:0, 2-18:1, 3-16:1, 4-16:1) + 1-acylglycerophosphocholine (18:0) in the mitochondrial membrane. MLCL (1-16:0, 2-18:1, 4-16:1):PC (1-18:0, 2-16:1) acyltransferase, mitochondrial membrane (EC 2.3.1.23), encoded by A0A1D8PIG7. PMID 22345606.
- H2O + cardiolipin (1-16:0, 2-18:1, 3-16:1, 4-16:1) -> H+ + palmitate + monolysocardiolipin (2-18:1, 3-16:1, 4-16:1) in the mitochondrial membrane. CL (1-16:0, 2-18:1, 3-16:1, 4-16:1) phospholipase (1-position), mitochondrial membrane (EC 3.5.1.-), encoded by A0A1D8PRJ0 or A0A1D8PPD3. PMID 22345606.
- monolysocardiolipin (2-18:1, 3-16:1, 4-16:1) + phosphatidylcholine (1-16:0, 2-18:1) <-> 1-acylglycerophosphocholine (16:0) + cardiolipin (1-18:1, 2-18:1, 3-16:1, 4-16:1) in the mitochondrial membrane. MLCL (2-18:1, 3-16:1, 4-16:1):PC (1-16:0, 2-18:1) acyltransferase, mitochondrial membrane (EC 2.3.1.23), encoded by A0A1D8PIG7. PMID 22345606.
- monolysocardiolipin (2-18:1, 3-16:0, 4-16:1) + phosphatidylcholine (1-16:0, 2-18:1) <-> 1-acylglycerophosphocholine (16:0) + cardiolipin (1-18:1, 2-18:1, 3-16:0, 4-16:1) in the mitochondrial membrane. MLCL (2-18:1, 3-16:0, 4-16:1):PC (1-16:0, 2-18:1) acyltransferase, mitochondrial membrane (EC 2.3.1.23), encoded by A0A1D8PIG7. PMID 22345606.
- monolysocardiolipin (2-18:1, 3-18:0, 4-16:1) + phosphatidylcholine (1-16:0, 2-18:1) <-> 1-acylglycerophosphocholine (16:0) + cardiolipin (1-18:1, 2-18:1, 3-18:0, 4-16:1) in the mitochondrial membrane. MLCL (2-18:1, 3-18:0, 4-16:1):PC (1-16:0, 2-18:1) acyltransferase, mitochondrial membrane (EC 2.3.1.23), encoded by A0A1D8PIG7. PMID 22345606.
- monolysocardiolipin (2-18:1, 3-18:1, 4-16:1) + phosphatidylcholine (1-16:0, 2-18:1) <-> 1-acylglycerophosphocholine (16:0) + cardiolipin (1-18:1, 2-18:1, 3-18:1, 4-16:1) in the mitochondrial membrane. MLCL (2-18:1, 3-18:1, 4-16:1):PC (1-16:0, 2-18:1) acyltransferase, mitochondrial membrane (EC 2.3.1.23), encoded by A0A1D8PIG7. PMID 22345606.
- monolysocardiolipin (2-18:1, 3-16:0, 4-18:1) + phosphatidylcholine (1-16:0, 2-18:1) <-> 1-acylglycerophosphocholine (16:0) + cardiolipin (1-18:1, 2-18:1, 3-16:0, 4-18:1) in the mitochondrial membrane. MLCL (2-18:1, 3-16:0, 4-18:1):PC (1-16:0, 2-18:1) acyltransferase, mitochondrial membrane (EC 2.3.1.23), encoded by A0A1D8PIG7. PMID 22345606.
- monolysocardiolipin (2-18:1, 3-16:1, 4-18:1) + phosphatidylcholine (1-16:0, 2-18:1) <-> 1-acylglycerophosphocholine (16:0) + cardiolipin (1-18:1, 2-18:1, 3-16:1, 4-18:1) in the mitochondrial membrane. MLCL (2-18:1, 3-16:1, 4-18:1):PC (1-16:0, 2-18:1) acyltransferase, mitochondrial membrane (EC 2.3.1.23), encoded by A0A1D8PIG7. PMID 22345606.
- monolysocardiolipin (1-16:0, 2-16:1, 4-18:1) + phosphatidylcholine (1-16:0, 2-18:1) <-> 1-acylglycerophosphocholine (16:0) + cardiolipin (1-16:0, 2-16:1, 3-18:1, 4-18:1) in the mitochondrial membrane. MLCL (1-16:0, 2-16:1, 4-18:1):PC (1-16:0, 2-18:1) acyltransferase, mitochondrial membrane (EC 2.3.1.23), encoded by A0A1D8PIG7. PMID 22345606.
- monolysocardiolipin (1-16:1, 2-16:1, 4-18:1) + phosphatidylcholine (1-16:0, 2-18:1) <-> 1-acylglycerophosphocholine (16:0) + cardiolipin (1-16:1, 2-16:1, 3-18:1, 4-18:1) in the mitochondrial membrane. MLCL (1-16:1, 2-16:1, 4-18:1):PC (1-16:0, 2-18:1) acyltransferase, mitochondrial membrane (EC 2.3.1.23), encoded by A0A1D8PIG7. PMID 22345606.
- monolysocardiolipin (1-18:0, 2-16:1, 4-18:1) + phosphatidylcholine (1-16:0, 2-18:1) <-> 1-acylglycerophosphocholine (16:0) + cardiolipin (1-18:0, 2-16:1, 3-18:1, 4-18:1) in the mitochondrial membrane. MLCL (1-18:0, 2-16:1, 4-18:1):PC (1-16:0, 2-18:1) acyltransferase, mitochondrial membrane (EC 2.3.1.23), encoded by A0A1D8PIG7. PMID 22345606.
- monolysocardiolipin (1-18:1, 2-16:1, 4-18:1) + phosphatidylcholine (1-16:0, 2-18:1) <-> 1-acylglycerophosphocholine (16:0) + cardiolipin (1-18:1, 2-16:1, 3-18:1, 4-18:1) in the mitochondrial membrane. MLCL (1-18:1, 2-16:1, 4-18:1):PC (1-16:0, 2-18:1) acyltransferase, mitochondrial membrane (EC 2.3.1.23), encoded by A0A1D8PIG7. PMID 22345606.
- monolysocardiolipin (1-16:0, 2-18:1, 4-16:1) + phosphatidylcholine (1-16:0, 2-16:1) <-> cardiolipin (1-16:0, 2-18:1, 3-16:1, 4-16:1) + 1-acylglycerophosphocholine (16:0) in the mitochondrial membrane. MLCL (1-16:0, 2-18:1, 4-16:1):PC (1-16:0, 2-16:1) acyltransferase, mitochondrial membrane (EC 2.3.1.23), encoded by A0A1D8PIG7. PMID 22345606.
- monolysocardiolipin (1-16:0, 2-18:1, 4-16:1) + phosphatidylcholine (1-16:1, 2-16:1) <-> cardiolipin (1-16:0, 2-18:1, 3-16:1, 4-16:1) + 1-acylglycerophosphocholine (16:1) in the mitochondrial membrane. MLCL (1-16:0, 2-18:1, 4-16:1):PC (1-16:1, 2-16:1) acyltransferase, mitochondrial membrane (EC 2.3.1.23), encoded by A0A1D8PIG7. PMID 22345606.
- monolysocardiolipin (1-16:0, 2-18:1, 4-16:1) + phosphatidylcholine (1-18:1, 2-16:1) <-> cardiolipin (1-16:0, 2-18:1, 3-16:1, 4-16:1) + 1-acylglycerophosphocholine (18:1) in the mitochondrial membrane. MLCL (1-16:0, 2-18:1, 4-16:1):PC (1-18:1, 2-16:1) acyltransferase, mitochondrial membrane (EC 2.3.1.23), encoded by A0A1D8PIG7. PMID 22345606.
- monolysocardiolipin (1-18:0, 2-16:1, 4-18:1) + phosphatidylcholine (1-18:1, 2-18:1) <-> 1-acylglycerophosphocholine (18:1) + cardiolipin (1-18:0, 2-16:1, 3-18:1, 4-18:1) in the mitochondrial membrane. MLCL (1-18:0, 2-16:1, 4-18:1):PC (1-18:1, 2-18:1) acyltransferase, mitochondrial membrane (EC 2.3.1.23), encoded by A0A1D8PIG7. PMID 22345606.
- monolysocardiolipin (1-18:1, 2-16:1, 4-18:1) + phosphatidylcholine (1-18:1, 2-18:1) <-> 1-acylglycerophosphocholine (18:1) + cardiolipin (1-18:1, 2-16:1, 3-18:1, 4-18:1) in the mitochondrial membrane. MLCL (1-18:1, 2-16:1, 4-18:1):PC (1-18:1, 2-18:1) acyltransferase, mitochondrial membrane (EC 2.3.1.23), encoded by A0A1D8PIG7. PMID 22345606.
- monolysocardiolipin (1-16:0, 2-18:1, 4-16:1) + phosphatidylcholine (1-18:1, 2-18:1) <-> cardiolipin (1-16:0, 2-18:1, 3-18:1, 4-16:1) + 1-acylglycerophosphocholine (18:1) in the mitochondrial membrane. MLCL (1-16:0, 2-18:1, 4-16:1):PC (1-18:1, 2-18:1) acyltransferase, mitochondrial membrane (EC 2.3.1.23), encoded by A0A1D8PIG7. PMID 22345606.
- H2O + cardiolipin (1-16:0, 2-18:1, 3-18:1, 4-16:1) -> H+ + palmitate + monolysocardiolipin (2-18:1, 3-18:1, 4-16:1) in the mitochondrial membrane. CL (1-16:0, 2-18:1, 3-18:1, 4-16:1) phospholipase (1-position), mitochondrial membrane (EC 3.5.1.-), encoded by A0A1D8PRJ0 or A0A1D8PPD3. PMID 22345606.
- monolysocardiolipin (1-16:0, 2-18:1, 4-16:1) + phosphatidylcholine (1-16:0, 2-18:1) <-> cardiolipin (1-16:0, 2-18:1, 3-18:1, 4-16:1) + 1-acylglycerophosphocholine (16:0) in the mitochondrial membrane. MLCL (1-16:0, 2-18:1, 4-16:1):PC (1-16:0, 2-18:1) acyltransferase, mitochondrial membrane (EC 2.3.1.23), encoded by A0A1D8PIG7. PMID 22345606.
- monolysocardiolipin (1-16:0, 2-18:1, 4-16:1) + phosphatidylcholine (1-16:1, 2-18:1) <-> cardiolipin (1-16:0, 2-18:1, 3-18:1, 4-16:1) + 1-acylglycerophosphocholine (16:1) in the mitochondrial membrane. MLCL (1-16:0, 2-18:1, 4-16:1):PC (1-16:1, 2-18:1) acyltransferase, mitochondrial membrane (EC 2.3.1.23), encoded by A0A1D8PIG7. PMID 22345606.
- monolysocardiolipin (1-16:0, 2-18:1, 4-16:1) + phosphatidylcholine (1-18:0, 2-18:1) <-> cardiolipin (1-16:0, 2-18:1, 3-18:1, 4-16:1) + 1-acylglycerophosphocholine (18:0) in the mitochondrial membrane. MLCL (1-16:0, 2-18:1, 4-16:1):PC (1-18:0, 2-18:1) acyltransferase, mitochondrial membrane (EC 2.3.1.23), encoded by A0A1D8PIG7. PMID 22345606.
- monolysocardiolipin (1-16:0, 2-18:1, 4-18:1) + phosphatidylcholine (1-18:0, 2-16:1) <-> cardiolipin (1-16:0, 2-18:1, 3-16:1, 4-18:1) + 1-acylglycerophosphocholine (18:0) in the mitochondrial membrane. MLCL (1-16:0, 2-18:1, 4-18:1):PC (1-18:0, 2-16:1) acyltransferase, mitochondrial membrane (EC 2.3.1.23), encoded by A0A1D8PIG7. PMID 22345606.

Subsystem: Glycerophospholipid metabolism